Pathway: Riboflavin metabolism - Bdellovibrio sp. NC01
KEGG pathway bdc00740
Organism: Bdellovibrio sp. NC01 (Prokaryotes > Bacteria > Bdellovibrionota > Bdellovibrio)
The steps and any description are KEGG's general ones. This genome's genes are matched to them by orthology.
Class: Metabolism > Metabolism of cofactors and vitamins

Riboflavin biosynthesis, plants and bacteria, GTP => riboflavin/FMN/FAD (module M00125, partly present):
1. GTP => 2,5-Diamino-6-(5-phospho-D-ribosylamino)pyrimidin-4(3H)-one. GTP + 4 H2O <=> Formate + 2,5-Diamino-6-(5-phospho-D-ribosylamino)pyrimidin-4(3H)-one + 2 Orthophosphate (R00425, EC 3.5.4.25). Catalysed by 3,4-dihydroxy 2-butanone 4-phosphate synthase / GTP cyclohydrolase II: ribB (DOE51_15255).
2. 2,5-Diamino-6-(5-phospho-D-ribosylamino)pyrimidin-4(3H)-one => 5-Amino-6-(5'-phosphoribosylamino)uracil. 2,5-Diamino-6-(5-phospho-D-ribosylamino)pyrimidin-4(3H)-one + H2O <=> 5-Amino-6-(5'-phosphoribosylamino)uracil + Ammonia (R03459, EC 3.5.4.26). Catalysed by diaminohydroxyphosphoribosylaminopyrimidine deaminase / 5-amino-6-(5-phosphoribosylamino)uracil reductase: ribD (DOE51_17305).
3. 5-Amino-6-(5'-phosphoribosylamino)uracil => 5-Amino-6-(5'-phospho-D-ribitylamino)uracil. 5-Amino-6-(5'-phospho-D-ribitylamino)uracil + NADP+ <=> 5-Amino-6-(5'-phosphoribosylamino)uracil + NADPH + H+ (R03458, EC 1.1.1.193). Catalysed by diaminohydroxyphosphoribosylaminopyrimidine deaminase / 5-amino-6-(5-phosphoribosylamino)uracil reductase: ribD.
4. 5-Amino-6-(5'-phospho-D-ribitylamino)uracil => 5-Amino-6-(1-D-ribitylamino)uracil. Reaction R07280. No gene is listed for this step.
5. New starting compound: D-Ribulose 5-phosphate => L-3,4-Dihydroxybutan-2-one 4-phosphate. D-Ribulose 5-phosphate <=> L-3,4-Dihydroxybutan-2-one 4-phosphate + Formate (R07281, EC 4.1.99.12). Catalysed by 3,4-dihydroxy 2-butanone 4-phosphate synthase / GTP cyclohydrolase II: ribB.
6. 5-Amino-6-(1-D-ribitylamino)uracil + L-3,4-Dihydroxybutan-2-one 4-phosphate => 6,7-Dimethyl-8-(D-ribityl)lumazine. 5-Amino-6-(1-D-ribitylamino)uracil + L-3,4-Dihydroxybutan-2-one 4-phosphate <=> 6,7-Dimethyl-8-(D-ribityl)lumazine + 2 H2O + Orthophosphate (R04457, EC 2.5.1.78). Catalysed by 6,7-dimethyl-8-ribityllumazine synthase: DOE51_15250.
7. 6,7-Dimethyl-8-(D-ribityl)lumazine => Riboflavin. 2 6,7-Dimethyl-8-(D-ribityl)lumazine <=> Riboflavin + 5-Amino-6-(1-D-ribitylamino)uracil (R00066, EC 2.5.1.9). Catalysed by riboflavin synthase: DOE51_15260.
8. Riboflavin => FMN. ATP + Riboflavin <=> ADP + FMN (R00549, EC 2.7.1.26). Catalysed by riboflavin kinase / FMN adenylyltransferase: DOE51_07010.
9. FMN => FAD. ATP + FMN <=> Diphosphate + FAD (R00161, EC 2.7.7.2). Catalysed by riboflavin kinase / FMN adenylyltransferase: DOE51_07010.

Further reactions:
Dimethylallyl diphosphate => Dimethylallyl phosphate. Dimethylallyl diphosphate + H2O <=> Dimethylallyl phosphate + Orthophosphate (R12896, EC 3.6.1.-). Catalysed by ADP-ribose diphosphatase: DOE51_15805.
